29391.22 (emmamglass/PATHGENN): Fructose and mannose metabolism
Organism: Gemella morbillorum
11 reactions and 18 genes.
The model file names no subsystems; reactions are grouped by the subsystem or pathway that their identifiers have in BiGG, VMH, KEGG or MetaCyc, so a group may be only a fragment of its pathway.
Identifiers like gmo:NCTC11323_01407 are KEGG genes, often of other species, which seem to stand in for this genome's matching genes.

- D-Mannitol + Protein N-pros-phosphohistidine <=> 1-O-phosphonato-D-mannitol + Protein histidine in the cytosol. Protein-N(pai)-phosphohistidine:sugar N(pai)-phosphotransferase (EC 2.7.1.69), encoded by gmo:NCTC11323_01407 or dat:HRM2_08670 or gmo:NCTC11323_01409.
- beta-D-Mannose + Protein N-pros-phosphohistidine <=> D-mannose-6-phosphate + Protein histidine in the cytosol. Protein-N(pai)-phosphohistidine:sugar N(pai)-phosphotransferase (EC 2.7.1.69), encoded by gmo:NCTC11323_01430 or lzh:D1B17_12095 or gmo:NCTC11323_01432 or gmo:NCTC11323_01431.
- D-mannose-6-phosphate <=> 6-O-phosphonato-beta-D-fructofuranose in the cytosol. D-mannose-6-phosphate aldose-ketose-isomerase (EC 5.3.1.8), encoded by gmo:NCTC11323_01671.
- D-mannitol-1-phosphate + NAD <=> NADH + H+ + 6-O-phosphonato-beta-D-fructofuranose in the cytosol. D-Mannitol-1-Phosphate:Nad+ 5-Oxidoreductase (EC 1.1.1.140), encoded by gmo:NCTC11323_01406.
- ATP + D-Fructose <=> ADP + H+ + 6-O-phosphonato-beta-D-fructofuranose in the cytosol. ATP:D-fructose 6-phosphotransferase (EC 2.7.1.1, 2.7.1.4), encoded by gmo:NCTC11323_00336.
- Sorbitol + Protein N-pros-phosphohistidine <=> D-mannitol-1-phosphate + Protein histidine in the cytosol. Protein-N(pai)-phosphohistidine:sugar N(pai)-phosphotransferase (EC 2.7.1.69), encoded by gmo:NCTC11323_01512 or gmo:NCTC11323_01511 or gmo:NCTC11323_01510.
- NAD + D-mannitol-1-phosphate <=> NADH + H+ + D-fructose-6-phosphate in the cytosol. D-sorbitol-6-phosphate:NAD 2-oxidoreductase (EC 1.1.1.140), encoded by gmo:NCTC11323_01509.
- D-Fructose + Protein N-pros-phosphohistidine <=> D-fructose-1-phosphate + Protein histidine in the cytosol. Protein-N(pai)-phosphohistidine:sugar N(pai)-phosphotransferase (EC 2.7.1.69), encoded by gmo:NCTC11323_00029.
- D-fructose-1-phosphate <=> D-Glyceraldehyde + Glycerone-phosphate in the cytosol. D-Fructose 1-phosphate D-glyceraldehyde-3-phosphate-lyase (EC 4.1.2.13), encoded by gmo:NCTC11323_00946.
- ATP + D-fructose-1-phosphate <=> ADP + H+ + D-fructose-1,6-bisphosphate in the cytosol. Fructose-1-Phosphate Kinase (EC 2.7.1.56), encoded by gmo:NCTC11323_00028.
- D-Mannose1-phosphate + GTP => GDP-mannose + PPi in the cytosol. Mannose-1-Phosphate Guanylyltransferase (EC 2.7.7.13), encoded by ful:C4N20_04100.

Genes: gmo:NCTC11323_01407, dat:HRM2_08670, gmo:NCTC11323_01409, gmo:NCTC11323_01430, lzh:D1B17_12095, gmo:NCTC11323_01432, gmo:NCTC11323_01431, gmo:NCTC11323_01406, gmo:NCTC11323_01512, gmo:NCTC11323_01511, gmo:NCTC11323_01510, gmo:NCTC11323_01509, gmo:NCTC11323_00336, gmo:NCTC11323_00946, ful:C4N20_04100, gmo:NCTC11323_00028, gmo:NCTC11323_01671, gmo:NCTC11323_00029